A KEGG organism pathway
Organism: Dolichospermum flos-aquae (Prokaryotes > Bacteria > Cyanobacteriota > Dolichospermum)
Genes are placed on KEGG's reference pathway by orthology. The organism may not use every step.

Reaction sequence 1
(1) Acetyl-[acyl-carrier protein] + Malonyl-[acyl-carrier protein] => Acetoacetyl-[acp]. Acetyl-[acyl-carrier protein] + Malonyl-[acyl-carrier protein] <=> Acetoacetyl-[acp] + CO2 + Acyl-carrier protein (R04355, EC 2.3.1.179). Catalysed by 3-oxoacyl-[acyl-carrier-protein] synthase II: fabF (HGD76_05965), HGD76_13650.
(2) Acetoacetyl-[acp] => (3R)-3-Hydroxybutanoyl-[acyl-carrier protein]. (3R)-3-Hydroxybutanoyl-[acyl-carrier protein] + NADP+ <=> Acetoacetyl-[acp] + NADPH + H+ (R04533, EC 1.1.1.100). Catalysed by 3-oxoacyl-[acyl-carrier protein] reductase: HGD76_03925, fabG (HGD76_19315).
(3) (3R)-3-Hydroxybutanoyl-[acyl-carrier protein] => But-2-enoyl-[acyl-carrier protein]. (3R)-3-Hydroxybutanoyl-[acyl-carrier protein] <=> But-2-enoyl-[acyl-carrier protein] + H2O (R04428, EC 4.2.1.59). Catalysed by 3-hydroxyacyl-[acyl-carrier-protein] dehydratase: fabZ (HGD76_21460).
(4) But-2-enoyl-[acyl-carrier protein] => Butyryl-[acp]. Butyryl-[acp] + NAD+ <=> But-2-enoyl-[acyl-carrier protein] + NADH + H+ (R04429, EC 1.3.1.9). Catalysed by enoyl-[acyl-carrier protein] reductase I: fabI (HGD76_07810). Alternatively: Butyryl-[acp] + NADP+ <=> But-2-enoyl-[acyl-carrier protein] + NADPH + H+ (R04430, EC 1.3.1.10). Catalysed by enoyl-[acyl-carrier protein] reductase I: fabI.
(5) Butyryl-[acp] + Malonyl-[acyl-carrier protein] => 3-Oxohexanoyl-[acp]. Butyryl-[acp] + Malonyl-[acyl-carrier protein] <=> 3-Oxohexanoyl-[acp] + CO2 + Acyl-carrier protein (R04952, EC 2.3.1.179). Catalysed by 3-oxoacyl-[acyl-carrier-protein] synthase II: fabF, HGD76_13650.
(6) 3-Oxohexanoyl-[acp] => (3R)-3-Hydroxyhexanoyl-[acyl-carrier protein]. (3R)-3-Hydroxyhexanoyl-[acyl-carrier protein] + NADP+ <=> 3-Oxohexanoyl-[acp] + NADPH + H+ (R04953, EC 1.1.1.100). Catalysed by 3-oxoacyl-[acyl-carrier protein] reductase: HGD76_03925, fabG.
(7) (3R)-3-Hydroxyhexanoyl-[acyl-carrier protein] => trans-Hex-2-enoyl-[acp]. (3R)-3-Hydroxyhexanoyl-[acyl-carrier protein] <=> trans-Hex-2-enoyl-[acp] + H2O (R04954, EC 4.2.1.59). Catalysed by 3-hydroxyacyl-[acyl-carrier-protein] dehydratase: fabZ.
(8) trans-Hex-2-enoyl-[acp] => Hexanoyl-[acp]. Hexanoyl-[acp] + NAD+ <=> trans-Hex-2-enoyl-[acp] + NADH + H+ (R04955, EC 1.3.1.9). Catalysed by enoyl-[acyl-carrier protein] reductase I: fabI. Alternatively: Hexanoyl-[acp] + NADP+ <=> trans-Hex-2-enoyl-[acp] + NADPH + H+ (R04956, EC 1.3.1.10). Catalysed by enoyl-[acyl-carrier protein] reductase I: fabI.
(9) Hexanoyl-[acp] + Malonyl-[acyl-carrier protein] => 3-Oxooctanoyl-[acp]. Hexanoyl-[acp] + Malonyl-[acyl-carrier protein] <=> 3-Oxooctanoyl-[acp] + CO2 + Acyl-carrier protein (R04957, EC 2.3.1.179). Catalysed by 3-oxoacyl-[acyl-carrier-protein] synthase II: fabF, HGD76_13650.
(10) 3-Oxooctanoyl-[acp] => (3R)-3-Hydroxyoctanoyl-[acyl-carrier protein]. (3R)-3-Hydroxyoctanoyl-[acyl-carrier protein] + NADP+ <=> 3-Oxooctanoyl-[acp] + NADPH + H+ (R04536, EC 1.1.1.100). Catalysed by 3-oxoacyl-[acyl-carrier protein] reductase: HGD76_03925, fabG.
(11) (3R)-3-Hydroxyoctanoyl-[acyl-carrier protein] => trans-Oct-2-enoyl-[acp]. (3R)-3-Hydroxyoctanoyl-[acyl-carrier protein] <=> trans-Oct-2-enoyl-[acp] + H2O (R04537, EC 4.2.1.59). Catalysed by 3-hydroxyacyl-[acyl-carrier-protein] dehydratase: fabZ.
(12) trans-Oct-2-enoyl-[acp] => Octanoyl-[acp]. Octanoyl-[acp] + NAD+ <=> trans-Oct-2-enoyl-[acp] + NADH + H+ (R04958, EC 1.3.1.9). Catalysed by enoyl-[acyl-carrier protein] reductase I: fabI. Alternatively: Octanoyl-[acp] + NADP+ <=> trans-Oct-2-enoyl-[acp] + NADPH + H+ (R04959, EC 1.3.1.10). Catalysed by enoyl-[acyl-carrier protein] reductase I: fabI.
(13) Octanoyl-[acp] + Malonyl-[acyl-carrier protein] => 3-Oxodecanoyl-[acp]. Octanoyl-[acp] + Malonyl-[acyl-carrier protein] <=> 3-Oxodecanoyl-[acp] + CO2 + Acyl-carrier protein (R04960, EC 2.3.1.179). Catalysed by 3-oxoacyl-[acyl-carrier-protein] synthase II: fabF, HGD76_13650.
(14) 3-Oxodecanoyl-[acp] => (3R)-3-Hydroxydecanoyl-[acyl-carrier protein]. (3R)-3-Hydroxydecanoyl-[acyl-carrier protein] + NADP+ <=> 3-Oxodecanoyl-[acp] + NADPH (R04534, EC 1.1.1.100). Catalysed by 3-oxoacyl-[acyl-carrier protein] reductase: HGD76_03925, fabG.
(15) (3R)-3-Hydroxydecanoyl-[acyl-carrier protein] => trans-Dec-2-enoyl-[acp]. (3R)-3-Hydroxydecanoyl-[acyl-carrier protein] <=> trans-Dec-2-enoyl-[acp] + H2O (R04535, EC 4.2.1.59). Catalysed by 3-hydroxyacyl-[acyl-carrier-protein] dehydratase: fabZ.
(16) trans-Dec-2-enoyl-[acp] => Decanoyl-[acp]. Decanoyl-[acp] + NAD+ <=> trans-Dec-2-enoyl-[acp] + NADH + H+ (R04961, EC 1.3.1.9). Catalysed by enoyl-[acyl-carrier protein] reductase I: fabI. Alternatively: Decanoyl-[acp] + NADP+ <=> trans-Dec-2-enoyl-[acp] + NADPH + H+ (R04962, EC 1.3.1.10). Catalysed by enoyl-[acyl-carrier protein] reductase I: fabI.
(17) Decanoyl-[acp] + Malonyl-[acyl-carrier protein] => 3-Oxododecanoyl-[acp]. Decanoyl-[acp] + Malonyl-[acyl-carrier protein] <=> 3-Oxododecanoyl-[acp] + CO2 + Acyl-carrier protein (R04963, EC 2.3.1.179). Catalysed by 3-oxoacyl-[acyl-carrier-protein] synthase II: fabF, HGD76_13650.
(18) 3-Oxododecanoyl-[acp] => (3R)-3-Hydroxydodecanoyl-[acyl-carrier protein]. (3R)-3-Hydroxydodecanoyl-[acyl-carrier protein] + NADP+ <=> 3-Oxododecanoyl-[acp] + NADPH + H+ (R04964, EC 1.1.1.100). Catalysed by 3-oxoacyl-[acyl-carrier protein] reductase: HGD76_03925, fabG.
(19) (3R)-3-Hydroxydodecanoyl-[acyl-carrier protein] => trans-Dodec-2-enoyl-[acp]. (3R)-3-Hydroxydodecanoyl-[acyl-carrier protein] <=> trans-Dodec-2-enoyl-[acp] + H2O (R04965, EC 4.2.1.59). Catalysed by 3-hydroxyacyl-[acyl-carrier-protein] dehydratase: fabZ.
(20) trans-Dodec-2-enoyl-[acp] => Dodecanoyl-[acyl-carrier protein]. Dodecanoyl-[acyl-carrier protein] + NAD+ <=> trans-Dodec-2-enoyl-[acp] + NADH + H+ (R04724, EC 1.3.1.9). Catalysed by enoyl-[acyl-carrier protein] reductase I: fabI. Alternatively: Dodecanoyl-[acyl-carrier protein] + NADP+ <=> trans-Dodec-2-enoyl-[acp] + NADPH + H+ (R04725, EC 1.3.1.10). Catalysed by enoyl-[acyl-carrier protein] reductase I: fabI.
(21) Dodecanoyl-[acyl-carrier protein] + Malonyl-[acyl-carrier protein] => 3-Oxotetradecanoyl-[acp]. Dodecanoyl-[acyl-carrier protein] + Malonyl-[acyl-carrier protein] <=> 3-Oxotetradecanoyl-[acp] + CO2 + Acyl-carrier protein (R04726, EC 2.3.1.179). Catalysed by 3-oxoacyl-[acyl-carrier-protein] synthase II: fabF, HGD76_13650.
(22) 3-Oxotetradecanoyl-[acp] => (3R)-3-Hydroxytetradecanoyl-[acyl-carrier protein]. (3R)-3-Hydroxytetradecanoyl-[acyl-carrier protein] + NADP+ <=> 3-Oxotetradecanoyl-[acp] + NADPH + H+ (R04566, EC 1.1.1.100). Catalysed by 3-oxoacyl-[acyl-carrier protein] reductase: HGD76_03925, fabG.
(23) (3R)-3-Hydroxytetradecanoyl-[acyl-carrier protein] => trans-Tetradec-2-enoyl-[acp]. (3R)-3-Hydroxytetradecanoyl-[acyl-carrier protein] <=> trans-Tetradec-2-enoyl-[acp] + H2O (R04568, EC 4.2.1.59). Catalysed by 3-hydroxyacyl-[acyl-carrier-protein] dehydratase: fabZ.
(24) trans-Tetradec-2-enoyl-[acp] => Tetradecanoyl-[acp]. Tetradecanoyl-[acp] + NAD+ <=> trans-Tetradec-2-enoyl-[acp] + NADH + H+ (R04966, EC 1.3.1.9). Catalysed by enoyl-[acyl-carrier protein] reductase I: fabI. Alternatively: Tetradecanoyl-[acp] + NADP+ <=> trans-Tetradec-2-enoyl-[acp] + NADPH + H+ (R04967, EC 1.3.1.10). Catalysed by enoyl-[acyl-carrier protein] reductase I: fabI.
(25) Tetradecanoyl-[acp] + Malonyl-[acyl-carrier protein] => 3-Oxohexadecanoyl-[acp]. Tetradecanoyl-[acp] + Malonyl-[acyl-carrier protein] <=> 3-Oxohexadecanoyl-[acp] + CO2 + Acyl-carrier protein (R04968, EC 2.3.1.179). Catalysed by 3-oxoacyl-[acyl-carrier-protein] synthase II: fabF, HGD76_13650.
(26) 3-Oxohexadecanoyl-[acp] => (3R)-3-Hydroxypalmitoyl-[acyl-carrier protein]. (3R)-3-Hydroxypalmitoyl-[acyl-carrier protein] + NADP+ <=> 3-Oxohexadecanoyl-[acp] + NADPH + H+ (R04543, EC 1.1.1.100). Catalysed by 3-oxoacyl-[acyl-carrier protein] reductase: HGD76_03925, fabG.
(27) (3R)-3-Hydroxypalmitoyl-[acyl-carrier protein] => trans-Hexadec-2-enoyl-[acp]. (3R)-3-Hydroxypalmitoyl-[acyl-carrier protein] <=> trans-Hexadec-2-enoyl-[acp] + H2O (R04544, EC 4.2.1.59). Catalysed by 3-hydroxyacyl-[acyl-carrier-protein] dehydratase: fabZ.
(28) trans-Hexadec-2-enoyl-[acp] => Hexadecanoyl-[acp]. Hexadecanoyl-[acp] + NAD+ <=> trans-Hexadec-2-enoyl-[acp] + NADH + H+ (R04969, EC 1.3.1.9). Catalysed by enoyl-[acyl-carrier protein] reductase I: fabI. Alternatively: Hexadecanoyl-[acp] + NADP+ <=> trans-Hexadec-2-enoyl-[acp] + NADPH + H+ (R04970, EC 1.3.1.10). Catalysed by enoyl-[acyl-carrier protein] reductase I: fabI.

Reaction sequence 2 (genes listed for only part of it)
(1) Acetyl-CoA => Malonyl-CoA. ATP + Acetyl-CoA + HCO3- <=> ADP + Orthophosphate + Malonyl-CoA (R00742, EC 6.4.1.2). Catalysed by acetyl-CoA carboxylase, biotin carboxylase subunit: accC (HGD76_15610); acetyl-CoA carboxylase carboxyl transferase subunit alpha: HGD76_06320; acetyl-CoA carboxylase carboxyl transferase subunit beta: HGD76_10910; acetyl-CoA carboxylase biotin carboxyl carrier protein: accB (HGD76_15495).
(2) Malonyl-CoA => Malonyl-[acyl-carrier protein]. Malonyl-CoA + Acyl-carrier protein <=> CoA + Malonyl-[acyl-carrier protein] (R01626, EC 2.3.1.39). Catalysed by [acyl-carrier-protein] S-malonyltransferase: fabD (HGD76_04275).
(3) From the substrate of step 1: Acetyl-CoA => Acetyl-[acyl-carrier protein]. Reaction R01624. No gene is listed for this step.
(4) Acetyl-[acyl-carrier protein] + Malonyl-[acyl-carrier protein] => Acetoacetyl-[acp]. Reaction R04355 (fabF, HGD76_13650), as in step 1 of reaction sequence 1.
Alternative to steps 3-4: Acetyl-CoA + Malonyl-[acyl-carrier protein] => Acetoacetyl-[acp]. Acetyl-CoA + Malonyl-[acyl-carrier protein] <=> Acetoacetyl-[acp] + CoA + CO2 (R10707, EC 2.3.1.180). Catalysed by 3-oxoacyl-[acyl-carrier-protein] synthase III: HGD76_04270.

Further reactions
Hexadecanoic acid => Palmitoyl-CoA. ATP + Hexadecanoic acid + CoA <=> AMP + Palmitoyl-CoA + Diphosphate (R01280, EC 6.2.1.3). Catalysed by long-chain-fatty-acid---CoA ligase: HGD76_01960, HGD76_21630.
Hexadecanoyl-[acp] => 3-Oxostearoyl-[acp]. Hexadecanoyl-[acp] + Malonyl-[acyl-carrier protein] <=> 3-Oxostearoyl-[acp] + Acyl-carrier protein + CO2 (R07762, EC 2.3.1.179). Catalysed by 3-oxoacyl-[acyl-carrier-protein] synthase II: fabF, HGD76_13650.
3-Oxostearoyl-[acp] => (3R)-3-Hydroxyoctadecanoyl-[acyl-carrier protein]. 3-Oxostearoyl-[acp] + NADPH + H+ <=> (3R)-3-Hydroxyoctadecanoyl-[acyl-carrier protein] + NADP+ (R07763, EC 1.1.1.100). Catalysed by 3-oxoacyl-[acyl-carrier protein] reductase: HGD76_03925, fabG.
(3R)-3-Hydroxyoctadecanoyl-[acyl-carrier protein] => (2E)-Octadecenoyl-[acp]. (3R)-3-Hydroxyoctadecanoyl-[acyl-carrier protein] <=> (2E)-Octadecenoyl-[acp] + H2O (R07764, EC 2.3.1.-, 4.2.1.-). Catalysed by 3-hydroxyacyl-[acyl-carrier-protein] dehydratase: fabZ.
(2E)-Octadecenoyl-[acp] => Octadecanoyl-[acyl-carrier protein]. (2E)-Octadecenoyl-[acp] + NADH + H+ <=> Octadecanoyl-[acyl-carrier protein] + NAD+ (R07765, EC 1.3.1.9). Catalysed by enoyl-[acyl-carrier protein] reductase I: fabI.

This pathway is Fatty acid metabolism - Dolichospermum flos-aquae.
KEGG pathway dfs01212
Class: Pathway map

Modules complete in this genome
beta-Oxidation, acyl-CoA synthesis (M00086)
Fatty acid biosynthesis, initiation (M00082)
Fatty acid biosynthesis, elongation (M00083)

Related pathways
Citrate cycle (TCA cycle)
